Bacteroides_ovatus_MODEL (pavan-kumar-s/community_modelling): Glycine, serine and threonine metabolism
Organism: Bacteroides ovatus
23 reactions and 24 genes.
The model file names no subsystems; reactions are grouped by the subsystem or pathway that their identifiers have in BiGG, VMH, KEGG or MetaCyc, so a group may be only a fragment of its pathway.

1. ATP:L-aspartate 4-phosphotransferase, EC 2.7.2.4
   ATP + L-Aspartate <-> ADP + 4-Phospho-L-aspartate  (cytosol)
   Genes: Bacteroides_ovatus.CDS.1102 and Bacteroides_ovatus.CDS.4945 and Bacteroides_ovatus.CDS.4083

2. L-Aspartate-4-semialdehyde:NADP+ oxidoreductase (phosphorylating), EC 1.2.1.11
   NADPH + H+ + 4-Phospho-L-aspartate -> NADP + Phosphate + L-Aspartate4-semialdehyde  (cytosol)
   Genes: Bacteroides_ovatus.CDS.892

3. L-Homoserine:NAD+ oxidoreductase, EC 1.1.1.3
   NAD + L-Homoserine <-> NADH + H+ + L-Aspartate4-semialdehyde  (cytosol)
   Genes: Bacteroides_ovatus.CDS.1102

4. L-Homoserine:NADP+ oxidoreductase, EC 1.1.1.3
   NADP + L-Homoserine <-> NADPH + H+ + L-Aspartate4-semialdehyde  (cytosol)
   Genes: Bacteroides_ovatus.CDS.1102

5. ATP:(R)-glycerate 3-phosphotransferase, EC 2.7.1.31
   ATP + Glycerate -> ADP + H+ + 3-Phosphoglycerate  (cytosol)
   Genes: Bacteroides_ovatus.CDS.203 and Bacteroides_ovatus.CDS.4605

6. 3-Phospho-D-glycerate:NAD+ 2-oxidoreductase, EC 1.1.1.95
   NAD + 3-Phosphoglycerate <-> NADH + H+ + 3-Phosphonooxypyruvate  (cytosol)
   Genes: Bacteroides_ovatus.CDS.3188 and Bacteroides_ovatus.CDS.3243

7. 3-Phosphoserine:2-oxoglutarate aminotransferase, EC 2.6.1.52
   2-Oxoglutarate + phosphoserine <-> L-Glutamate + 3-Phosphonooxypyruvate  (cytosol)
   Genes: Bacteroides_ovatus.CDS.3189

8. D-Glycerate:NADP+ 2-oxidoreductase, EC 1.1.1.81, 1.1.1.79
   NADP + Glycerate <-> NADPH + H+ + Hydroxypyruvate  (cytosol)
   Genes: Bacteroides_ovatus.CDS.498

9. D-Glycerate:NAD+ 2-oxidoreductase, EC 1.1.1.29, 1.1.1.81, 1.1.1.26
   NAD + Glycerate <-> NADH + H+ + Hydroxypyruvate  (cytosol)
   Genes: Bacteroides_ovatus.CDS.498

10. O-phospho-L-serine phosphohydrolase, EC 3.1.3.3
   H2O + phosphoserine -> Phosphate + L-Serine  (cytosol)
   Genes: Bacteroides_ovatus.CDS.2427

11. L-serine ammonia-lyase, EC 4.3.1.19, 4.3.1.17
   L-Serine -> NH3 + Pyruvate  (cytosol)
   Genes: Bacteroides_ovatus.CDS.1773

12. 5,10-Methylenetetrahydrofolate:glycine hydroxymethyltransferase, EC 2.1.2.1
   H2O + Glycine + 5-10-Methylenetetrahydrofolate <-> L-Serine + Tetrahydrofolate  (cytosol)
   Genes: Bacteroides_ovatus.CDS.2569

13. L-serine hydro-lyase [adding 1-C-(indol-3-yl)glycerol 3-phosphate; L-tryptophan and glyceraldehyde-3-phosphate-forming], EC 4.2.1.20
   L-Serine + Indoleglycerol phosphate -> H2O + L-Tryptophan + Glyceraldehyde3-phosphate  (cytosol)
   Genes: Bacteroides_ovatus.CDS.2860 and Bacteroides_ovatus.CDS.2866

14. S-aminomethyldihydrolipoylprotein:(6S)-tetrahydrofolate aminomethyltransferase (ammonia-forming), EC 2.1.2.10
   Tetrahydrofolate + S-Aminomethyldihydrolipoylprotein -> NH3 + 5-10-Methylenetetrahydrofolate + Dihydrolipolprotein  (cytosol)
   Genes: Bacteroides_ovatus.CDS.1889 and Bacteroides_ovatus.CDS.4914

15. dihydrolipoylprotein:NAD+ oxidoreductase, EC 1.8.1.4
   NAD + Dihydrolipolprotein <-> NADH + H+ + Lipoylprotein  (cytosol)
   Genes: Bacteroides_ovatus.CDS.360

16. glycine:lipoylprotein oxidoreductase (decarboxylating and acceptor-aminomethylating), EC 1.4.4.2
   Glycine + H+ + Lipoylprotein -> CO2 + S-Aminomethyldihydrolipoylprotein  (cytosol)
   Genes: Bacteroides_ovatus.CDS.3182

17. O-phospho-L-homoserine phosphate-lyase (adding water;L-threonine-forming), EC 4.2.99.2, 4.2.3.1
   H2O + O-Phospho-L-homoserine -> Phosphate + L-Threonine  (cytosol)
   Genes: Bacteroides_ovatus.CDS.1104

18. L-Threonine:NAD+ oxidoreductase, EC 1.1.1.103
   NAD + L-Threonine <-> NADH + H+ + L-2-Amino-acetoacetate  (cytosol)
   Genes: Bacteroides_ovatus.CDS.4091

19. L-threonine acetaldehyde-lyase (glycine-forming), EC 4.1.2.5
   L-Threonine <-> Glycine + Acetaldehyde  (cytosol)
   Genes: Bacteroides_ovatus.CDS.3428

20. L-Allothreonine acetaldehyde-lyase, EC 4.1.2.49, 4.1.2.48, 4.1.2.5
   L-Allothreonine <-> Glycine + Acetaldehyde  (cytosol)
   Genes: Bacteroides_ovatus.CDS.3428

21. Acetyl-CoA:glycine C-acetyltransferase, EC 2.3.1.29
   Acetyl-CoA + Glycine -> CoA + L-2-Amino-acetoacetate  (cytosol)
   Genes: Bacteroides_ovatus.CDS.4090

22. Succinyl-CoA:glycine C-succinyl-transferase(decarboxylating), EC 2.3.1.37
   H+ + Succinyl-CoA + Glycine -> 5-Aminolevulinate + CO2 + CoA  (cytosol)

23. choline dehydrogenase, EC 1.1.1.1
   NAD + Choline <-> NADH + H+ + Betaine aldehyde  (cytosol)
   Genes: Bacteroides_ovatus.CDS.2051